One subsystem of Lactobacillus paracasei subsp. paracasei Lpp230 (Tjmoutinho/Lactobacillus), a genome-scale metabolic model of Lacticaseibacillus paracasei subsp. paracasei Lpp230: 4 reactions and 2 genes.
The model file names no subsystems; reactions are grouped by the subsystem or pathway that their identifiers have in BiGG, VMH, KEGG or MetaCyc, so a group may be only a fragment of its pathway.

- H2O + H+ + Cyromazine <=> NH3 + N-Cyclopropylammeline in the cytosol. rxn04779 (EC 3.5.4.-), encoded by 1256219_._3_._peg_._2200.
- H2O + H+ + N-Cyclopropylammeline <=> NH3 + N-Cyclopropylammelide in the cytosol. rxn04780 (EC 3.5.4.-), encoded by 1256219_._3_._peg_._2200.
- H2O + H+ + N-Cyclopropylammelide <=> Cyanuric acid + Cyclopropylamine in the cytosol. rxn04781 (EC 3.5.4.-), encoded by 1256219_._3_._peg_._2200.
- H2O + Biuret <=> NH3 + Allophanate in the cytosol. biuret amidohydrolase (EC 3.5.1.84), encoded by 1256219_._3_._peg_._862.

Subsystem: Atrazine degradation